# Cardiolipin Biosynthesis CL(18:2(9Z,11Z)/16:1(9Z)/20:4(5Z,8Z,11Z,14Z)/18:2(9Z,12Z)) (SMP0656265)

Organism: Rattus norvegicus
Category: Metabolite Pathway / Metabolic
Propagated by homology from SMP0216

## Description
Cardiolipin (CL) is an important component of the inner mitochondrial membrane where it constitutes about 20% of the total lipid composition. It is essential for the optimal function of numerous enzymes that are involved in mitochondrial energy metabolism (Wikipedia). Cardiolipin biosynthesis occurs mainly in the mitochondria, but there also exists an alternative synthesis route for CDP-diacylglycerol that takes place in the endoplasmic reticulum. This second route may supplement this pathway. All membrane-localized enzymes are coloured dark green in the image. First, dihydroxyacetone phosphate (or glycerone phosphate) from glycolysis is used by the cytosolic enzyme glycerol-3-phosphate dehydrogenase [NAD(+)] to synthesize sn-glycerol 3-phosphate. Second, the mitochondrial outer membrane enzyme glycerol-3-phosphate acyltransferase esterifies an acyl-group to the sn-1 position of sn-glycerol 3-phosphate to form 1-acyl-sn-glycerol 3-phosphate (lysophosphatidic acid or LPA). Third, the enzyme 1-acyl-sn-glycerol-3-phosphate acyltransferase converts LPA into phosphatidic acid (PA or 1,2-diacyl-sn-glycerol 3-phosphate) by esterifying an acyl-group to the sn-2 position of the glycerol backbone. PA is then transferred to the inner mitochondrial membrane to continue cardiolipin synthesis. Fourth, magnesium-dependent phosphatidate cytidylyltransferase catalyzes the conversion of PA into CDP-diacylglycerol. Fifth, CDP-diacylglycerol--glycerol-3-phosphate 3-phosphatidyltransferase synthesizes phosphatidylglycerophosphate (PGP). Sixth, phosphatidylglycerophosphatase and protein-tyrosine phosphatase dephosphorylates PGP to form phosphatidylglycerol (PG). Last, cardiolipin synthase catalyzes the synthesis of cardiolipin by transferring a phosphatidyl group from a second CDP-diacylglycerol to PG. It requires a divalent metal cation cofactor.

## References
PMID 15057822, PMID 22673903, PMID 15489334, PMID 15632090